# Biosynthesis of various antibiotics - Burkholderia pseudomallei NCTC 13179
KEGG pathway bpk00998
Organism: Burkholderia pseudomallei NCTC 13179 (Prokaryotes > Bacteria > Betaproteobacteria > Burkholderia)
Derived from the reference map by orthology, which does not show that the pathway is active here.
Class: Metabolism > Biosynthesis of other secondary metabolites

[Reactions]
* Anthraniloyl-CoA => 2-Methylquinolin-4-ol. Anthraniloyl-CoA + 2 Malonyl-CoA <=> 2-Methylquinolin-4-ol + 3 CO2 + 3 CoA (R12049, EC 2.3.1.-). Catalysed by acyl carrier protein: BBK_1539, acpP (BBK_2514).
* Phosphoenolpyruvate <=> 3-Phosphonopyruvate (R00661, EC 5.4.2.9). Catalysed by phosphoenolpyruvate phosphomutase: aepX (BBK_3881), aepX (BBK_5714).
* 3-Phosphonopyruvate => Phosphonoacetaldehyde. 3-Phosphonopyruvate <=> Phosphonoacetaldehyde + CO2 (R04053, EC 4.1.1.82). Catalysed by phosphonopyruvate decarboxylase: aepY (BBK_5713), aepY (BBK_3882).
